Organism: Bos taurus
Category: Metabolic
Propagated by homology from PW038535

Description:
A triglyceride (TG, triacylglycerol, TAG, or triacylglyceride) is an ester derived from glycerol and three fatty acids. Triglycerides are the main constituents of body fat in humans and other animals, as well as vegetable fat. They are also present in the blood to enable the bidirectional transference of adipose fat and blood glucose from the liver, and are a major component of human skin oils (Wikipedia). De novo biosynthesis of triglycerides is also known as the phosphatidic acid pathway, and it is mainly associated with the liver and adipose tissue. All membrane-localized enzymes are coloured dark green in the image. First, dihydroxyacetone phosphate (or glycerone phosphate) from glycolysis is used by the cytosolic enzyme glycerol-3-phosphate dehydrogenase [NAD(+)] to synthesize sn-glycerol 3-phosphate. Second, the mitochondrial outer membrane enzyme glycerol-3-phosphate acyltransferase esterifies an acyl-group to the sn-1 position of sn-glycerol 3-phosphate to form 1-acyl-sn-glycerol 3-phosphate (lysophosphatidic acid or LPA). The next three steps are localized to the endoplasmic reticulum membrane. The enzyme 1-acyl-sn-glycerol-3-phosphate acyltransferase converts LPA into phosphatidic acid (1,2-diacyl-sn-glycerol 3-phosphate) by esterifying an acyl-group to the sn-2 position of the glycerol backbone. Next, magnesium-dependent phosphatidate phosphatase catalyzes the conversion of phosphatidic acid into diacylglycerol. Last, the enzyme diacylglycerol O-acyltransferase synthesizes triacylglycerol from diacylglycerol and a fatty acyl-CoA.

Reactions:
1. NADH + Dihydroxyacetone phosphate + Hydrogen Ion => NAD + Glycerol 3-phosphate; catalyst: Glycerol-3-phosphate dehydrogenase [NAD(+)], cytoplasmic (GPD1)
2. Octanoyl-CoA + Glycerol 3-phosphate => Coenzyme A + LPA(8:0/0:0); catalyst: Dihydroxyacetone phosphate acyltransferase (GNPAT)
3. Transport: LPA(8:0/0:0) [Mitochondrial Outer Membrane] => LPA(8:0/0:0) [Endoplasmic Reticulum Membrane]
4. LPA(8:0/0:0) + Isopentadecanoyl-CoA => Coenzyme A + PA(8:0/i-15:0); catalyst: 1-acyl-sn-glycerol-3-phosphate acyltransferase alpha (AGPAT1)
5. Water + PA(8:0/i-15:0) => DG(8:0/i-15:0/0:0) + Phosphate; catalyst: Lipin 1 (LPIN1)
6. Isotetracosanoyl-CoA + DG(8:0/i-15:0/0:0) => Coenzyme A + TG(8:0/i-15:0/i-24:0); catalyst: Diacylglycerol O-acyltransferase 1 (DGAT1)

Linked pathways:
Glycolysis via Dihydroxyacetone phosphate

Proteins:
Glycerol-3-phosphate dehydrogenase [NAD(+)], cytoplasmic (GPD1, Q5EA88); Dihydroxyacetone phosphate acyltransferase (GNPAT, A4IF87); Lipin 1 (LPIN1, E1BPE8); Diacylglycerol O-acyltransferase 1 (DGAT1, Q8MK44); 1-acyl-sn-glycerol-3-phosphate acyltransferase alpha (AGPAT1, Q95JH2)

Metabolites:
Coenzyme A; DG(8:0/i-15:0/0:0); Dihydroxyacetone phosphate; Glycerol 3-phosphate; Hydrogen Ion; Isopentadecanoyl-CoA; Isotetracosanoyl-CoA; LPA(8:0/0:0); NAD; NADH; Octanoyl-CoA; PA(8:0/i-15:0); Phosphate; TG(8:0/i-15:0/i-24:0); Water

References:
PMID 8944226

Pathway: De Novo Triacylglycerol Biosynthesis TG(8:0/i-15:0/i-24:0) (SMP0110330, PW111373)